Starch and sucrose metabolism in Escherichia coli KTE46
Subsystem of AGORA2 Escherichia coli KTE46, a genome-scale metabolic model of Escherichia coli KTE46, version 2.01. It holds 26 reactions and 29 genes.

1. Amylomaltase (maltotriose), EC 2.4.1.25
   Maltose + maltotriose -> D-glucose + Maltotetraose  (cytosol)
   Genes: A1S1_RS06060

2. beta-glucosidase (methyl-alpha-D-glucoside), EC 3.2.1.21
   H2O + alpha-Methyl-D-glucoside <-> D-glucose + methanol  (cytosol)
   Genes: WP_000871486.1

3. beta-glucosidase, EC 3.2.1.21
   H2O + beta-Methylglucoside <-> D-glucose + methanol  (cytosol)
   Genes: WP_000871486.1

4. Maltose phosphorylase, EC 2.4.1.8
   Maltose + phosphate <-> beta D-Glucose 1-phosphate + D-glucose  (cytosol)
   Genes: A1S1_RS16315 and A1S1_RS16315

5. alpha,alpha-Trehalose:orthophosphate beta-D-glucosyltransferase, EC 2.4.1.64
   phosphate + Trehalose <-> beta D-Glucose 1-phosphate + D-glucose  (cytosol)
   Genes: A1S1_RS16315 and A1S1_RS16315

6. Sucrose:sucrose 1F-beta-D-fructosyltransferase
   2 Sucrose <-> 1F-beta-D-Fructosylsucrose + D-glucose  (cytosol)
   Genes: A1S1_RS18625 or WP_001337499.1

7. Amylomaltase (maltotetraose), EC 2.4.1.25
   Maltose + Maltotetraose -> D-glucose + maltopentaose  (cytosol)
   Genes: A1S1_RS06060

8. Amylomaltase (maltopentaose), EC 2.4.1.25
   Maltose + maltopentaose -> D-glucose + Maltohexaose  (cytosol)
   Genes: A1S1_RS06060

9. Amylomaltase (maltohexaose), EC 2.4.1.25
   Maltose + Maltohexaose -> D-glucose + maltoheptaose  (cytosol)
   Genes: A1S1_RS06060

10. Maltodextrin phosphorylase (maltoheptaose), EC 2.4.1.1
   maltoheptaose + phosphate <-> D-Glucose 1-phosphate + Maltohexaose  (cytosol)
   Genes: A1S1_RS06055 or WP_000081882.1

11. 3 phospho D glyceroyl phosphate alpha D glucose 1 phosphate 6 phosphotransferase
   3-Phospho-D-glyceroyl phosphate + D-Glucose 1-phosphate -> 3-Phospho-D-glycerate + Alpha-D-Glucose 1,6-bisphosphate  (cytosol)
   Genes: A1S1_RS03445

12. D Glucose 1 phosphate D glucose 1 phosphate 6 phosphotransferase irreversible
   2 D-Glucose 1-phosphate + H+ -> Alpha-D-Glucose 1,6-bisphosphate + D-glucose  (cytosol)
   Genes: WP_001297976.1

13. Maltodextrin phosphorylase (maltopentaose), EC 2.4.1.1
   maltopentaose + phosphate <-> D-Glucose 1-phosphate + Maltotetraose  (cytosol)
   Genes: WP_000081882.1 or A1S1_RS06055

14. Maltodextrin phosphorylase (maltohexaose), EC 2.4.1.1
   Maltohexaose + phosphate <-> D-Glucose 1-phosphate + maltopentaose  (cytosol)
   Genes: WP_000081882.1 or A1S1_RS06055

15. 1,4-beta-D-Glucan glucohydrolase, EC 3.2.1.21
   cellobiose + H2O -> 2 D-glucose  (cytosol)
   Genes: WP_000871486.1

16. beta-glucoside kinase, cellobiose kinase
   ATP + cellobiose -> 6-Phospho-beta-D-glucosyl-(1,4)-D-glucose + ADP + H+  (cytosol)
   Genes: WP_001116595.1 or A1S1_RS17565

17. glycogen synthase (ADPGlc), EC 2.4.1.21
   ADP alpha-D-glucoside(2-) -> ADP + Glycogen + H+  (cytosol)
   Genes: A1S1_RS05955

18. glycogen phosphorylase
   Glycogen + phosphate -> D-Glucose 1-phosphate  (cytosol)
   Genes: (A1S1_RS06055 or WP_000081882.1) or (WP_000993446.1 or A1S1_RS05960)

19. Alpha-Glucosidase, EC 3.2.1.20
   H2O + Maltose -> 2 D-glucose  (cytosol)
   Genes: (WP_000380821.1 or WP_000695457.1) or A1S1_RS21165

20. maltose-6-phosphate hydrolase, EC 3.2.1.122
   H2O + Maltose 6-phosphate -> D-Glucose 6-phosphate + D-glucose  (cytosol)

21. alpha,alpha-trehalose-phosphate synthase (UDP-forming), EC 2.4.1.15
   D-Glucose 6-phosphate + UDPglucose -> H+ + alpha,alpha-Trehalose 6-phosphate + UDP  (cytosol)
   Genes: A1S1_RS14045

22. trehalose-6-phosphate hydrolase, EC 3.2.1.93
   H2O + alpha,alpha-Trehalose 6-phosphate -> D-Glucose 6-phosphate + D-glucose  (cytosol)
   Genes: A1S1_RS01690

23. trehalose-phosphatase, EC 3.1.3.12
   H2O + alpha,alpha-Trehalose 6-phosphate -> phosphate + Trehalose  (cytosol)
   Genes: A1S1_RS14040

24. Alpha, Alpha-Trehalase, EC 3.2.1.28
   H2O + Trehalose -> 2 D-glucose  (cytosol)
   Genes: (WP_000841746.1 or WP_000934214.1 or A1S1_RS16890) or A1S1_RS05485 or (WP_000945920.1 or A1S1_RS15365)

25. maltose O-acetyltransferase, EC 2.3.1.79
   Acetyl-CoA + Maltose <-> Acetyl-maltose + CoA  (cytosol)
   Genes: A1S1_RS20880 or WP_000102539.1

26. UDPglucose Pyrophosphohydrolase, EC 3.6.1.45, 3.6.1.8, 3.6.1.9
   H2O + UDPglucose -> D-Glucose 1-phosphate + 2 H+ + UMP  (cytosol)
   Genes: A1S1_RS20775